Lysine metabolism in an organism or community that the file does not name
Subsystem of 1234_or_mb1_mdr_rdr_dp_mb2_lib_bz_fix (JorgeAEP/JorgeEspejel_MasterThesis), a genome-scale metabolic model of an organism or community that the file does not name. It holds 12 reactions and 13 genes.
The model file names no subsystems; reactions are grouped by the subsystem or pathway that their identifiers have in BiGG, VMH, KEGG or MetaCyc, so a group may be only a fragment of its pathway.

- Flavin adenine dinucleotide oxidized + H2O + D-Lysine => Flavin adenine dinucleotide reduced + Ammonium + 6-Amino-2-oxohexanoate in the cytosol. D Amino acid dehydrogenase, encoded by ECPGAH_00993 or ECPGAH_04934.
- 6-Amino-2-oxohexanoate => Delta1-Piperideine-2-carboxylate + H2O in the cytosol. PPD2CSPp spontaneous cyclization reaction, spontaneous (no gene).
- Delta1-Piperideine-2-carboxylate + H+ + Nicotinamide adenine dinucleotide phosphate - reduced => L-pipecolic acid; piperidine-2-carboxylic acid + Nicotinamide adenine dinucleotide phosphate in the cytosol. L PipecolateNADP 2 oxidoreductase (EC 1.5.1.1, 1.5.1.21, 1.5.1.25), encoded by ECPGAH_01532.
- L-pipecolic acid; piperidine-2-carboxylic acid + O2 => Hydrogen peroxide + H+ + 2,3,4,5-Tetrahydropyridine-2-carboxylate in the cytosol. L Pipecolateoxygen 1 6 oxidoreductase (EC 1.5.3.7), encoded by ECPGAH_01871.
- H2O + H+ + 2,3,4,5-Tetrahydropyridine-2-carboxylate <=> L 2 Aminoadipate 6 semialdehyde in the cytosol. AAPSAS (EC 1.2.1.31, 1.4.1.18), spontaneous (no gene).
- L 2 Aminoadipate 6 semialdehyde + H2O + Nicotinamide adenine dinucleotide => L 2 Aminoadipate + 2 H+ + Nicotinamide adenine dinucleotide - reduced in the cytosol. L-aminoadipate-semialdehyde dehydrogenase (NADH) (EC 1.2.1.31), encoded by ECPGAH_01870.
- 2 Oxoadipate + L-Glutamate <=> L 2 Aminoadipate + 2-Oxoglutarate in the cytosol. 2 aminoadipate transaminase (EC 2.6.1.39), encoded by ECPGAH_04353.
- 5-Aminopentanoate + 2-Oxoglutarate <=> L-Glutamate + 5-Oxopentanoate in the cytosol. 5-aminopentanoate:2-oxoglutarate aminotransferase (EC 2.6.1.48), encoded by ECPGAH_02362.
- H2O + Nicotinamide adenine dinucleotide + 5-Oxopentanoate <=> Glutarate + 2 H+ + Nicotinamide adenine dinucleotide - reduced in the cytosol. Glutarate-semialdehyde:NAD+ oxidoreductase (EC 1.2.1.20), encoded by ECPGAH_03615 or ECPGAH_05373.
- ATP + Coenzyme A + Glutarate => ADP + Glutaryl-CoA mitochondria + Phosphate in the cytosol. Glutaryl-CoA synthetase (EC 6.2.1.6), encoded by ECPGAH_02131.
- S-Glutaryldihydrolipoamide + Coenzyme A <=> Dihydrolipoamide + Glutaryl-CoA mitochondria in the cytosol. Glutaryl CoAdihydrolipoamide S succinyltransferase (EC 2.3.1.61), encoded by ECPGAH_02132 or ECPGAH_02133.
- Flavin adenine dinucleotide oxidized + H+ + Glutaryl-CoA mitochondria => Crotonoyl-CoA + CO2 + Flavin adenine dinucleotide reduced in the cytosol. Glutaryl-CoA dehydrogenase (citosol) (EC 1.3.8.6, 1.3.99.7), encoded by ECPGAH_02571.

Genes: ECPGAH_01532, ECPGAH_01870, ECPGAH_04353, ECPGAH_02362, ECPGAH_00993, ECPGAH_04934, ECPGAH_02131, ECPGAH_02132, ECPGAH_02133, ECPGAH_02571, ECPGAH_01871, ECPGAH_03615, ECPGAH_05373